CP032419 (sDiegoMart/coralme): Pyruvate metabolism
Organism: an organism or community that the file does not name
6 reactions and 11 genes.
The model file names no subsystems; reactions are grouped by the subsystem or pathway that their identifiers have in BiGG, VMH, KEGG or MetaCyc, so a group may be only a fragment of its pathway.

- ATP + Acetate <=> ADP + Acetyl phosphate in the cytosol. Acetate kinase (EC 2.7.2.1, 2.7.2.15), encoded by G_PA14_53470. Rhea 11352, 11353; KEGG R00315; MetaNetX MNXR95269.
- Phosphate + Acetyl-CoA <=> CoA + Acetyl phosphate in the cytosol. Phosphotransacetylase (EC 2.3.1.8), encoded by G_PA14_53480. Rhea 19521, 19522; KEGG R00230; MetaNetX MNXR103319.
- ATP + CoA + Acetate => AMP + Diphosphate + Acetyl-CoA in the cytosol. Acetyl-CoA synthetase (EC 6.2.1.1, 6.2.1.16), encoded by G_PA14_52800 or G_PA14_62630 or G_PA14_38690 or G_PA14_31500. Rhea 23176, 23177; KEGG R00235; MetaNetX MNXR95413.
- NAD+ + D-Lactate <=> H+ + NADH + Pyruvate in the cytosol. D-lactate dehydrogenase (EC 1.1.1.28), encoded by G_PA14_52270. Rhea 16369, 16370; KEGG R00704; MetaNetX MNXR101037.
- H+ + Oxaloacetate => Pyruvate + CO2 in the cytosol. Oxaloacetate decarboxylase (EC 1.1.1.38, 1.1.1.40, 4.1.1.3), encoded by G_PA14_64440. Rhea 15641, 15642; KEGG R00217; MetaNetX MNXR102097.
- Lipoamide + Hydroxy ethyl Thiamin diphosphate => 3 H+ + Thiamine diphosphate + S-Acetyldihydrolipoamide in the cytosol. 2-alpha-Hydroxyethylthiamine diphosphate lipoamide (EC 2.2.1.6, 1.2.4.1), encoded by (G_PA14_19910 and G_PA14_19900) or G_PA14_66290. Rhea 25249, 25250; KEGG R00226; MetaNetX MNXR95271.

Genes: G_PA14_53470, G_PA14_52800, G_PA14_62630, G_PA14_38690, G_PA14_31500, G_PA14_52270, G_PA14_64440, G_PA14_53480, G_PA14_19910, G_PA14_19900, G_PA14_66290